cerevisiaeMod1a (notblank/Sacaromises-B-and-C): Nucleotide Salvage Pathway
Organism: Saccharomyces cerevisiae S288C
94 reactions and 39 genes.
The model file names no subsystems; reactions are grouped by the subsystem or pathway that their identifiers have in BiGG, VMH, KEGG or MetaCyc, so a group may be only a fragment of its pathway.

- AMP + ATP <-> 2 ADP in the cytosol. Adenylate kinase (EC 2.7.4.3), encoded by ADK1.
- AMP + GTP <-> ADP + GDP in the cytosol. Adentylate kinase (GTP) (EC 2.7.4.10, 2.7.4.4), encoded by ADK1.
- AMP + ITP <-> ADP + IDP in the cytosol. Adentylate kinase (ITP), encoded by ADK1.
- AMP + ITP <-> ADP + IDP in the mitochondria. Adentylate kinase  ITP   mitochondrial, encoded by ADK2.
- ATP -> CAMP + Diphosphate in the cytosol. Adenylate cyclase (EC 4.6.1.1), encoded by CYR1.
- CAMP + H2O -> AMP + H+ in the cytosol. 3',5'-cyclic-nucleotide phosphodiesterase (EC 3.1.4.17, 3.1.4.53), encoded by PDE2 or PDE1.
- AMP + H2O -> Adenine + Alpha-D-Ribose 5-phosphate in the cytosol. AMP nucleosidase (EC 3.2.2.4), encoded by AMD1 or YBR284W or YJL070C.
- Adenine + H2O + H+ -> Hypoxanthine + Ammonium in the cytosol. Adenine deaminase (EC 3.5.4.2), encoded by AAH1.
- Hypoxanthine + 5-Phospho-alpha-D-ribose 1-diphosphate -> IMP + Diphosphate in the cytosol. Hypoxanthine phosphoribosyltransferase (Hypoxanthine) (EC 2.4.2.8), encoded by HPT1.
- H2O + IMP -> Inosine + Phosphate in the cytosol. 5'-nucleotidase (IMP) (EC 3.1.3.5, 3.1.3.99), encoded by ISN1.
- ATP + Inosine -> ADP + H+ + IMP in the cytosol. Insosine kinase (EC 2.7.1.73), no gene assigned.
- Inosine + Phosphate <-> Hypoxanthine + Alpha-D-Ribose 1-phosphate in the cytosol. Purine-nucleoside phosphorylase (Inosine) (EC 2.4.2.1, 2.4.2.15), encoded by PNP1.
- Deoxyinosine + Phosphate <-> 2-Deoxy-D-ribose 1-phosphate + Hypoxanthine in the cytosol. Purine-nucleoside phosphorylase (Deoxyinosine) (EC 2.4.2.1, 2.4.2.4), encoded by PNP1.
- Deoxyuridine + Phosphate <-> 2-Deoxy-D-ribose 1-phosphate + Uracil in the cytosol. Deoxyuridine phosphorylase (EC 2.4.2.1, 2.4.2.2, 2.4.2.3), encoded by PNP1.
- Deoxyadenosine + Phosphate <-> 2-Deoxy-D-ribose 1-phosphate + Adenine in the cytosol. Purine-nucleoside phosphorylase (Deoxyadenosine) (EC 2.4.2.1), encoded by PNP1.
- Deoxyguanosine + Phosphate <-> 2-Deoxy-D-ribose 1-phosphate + Guanine in the cytosol. Purine-nucleoside phosphorylase (Deoxyguanosine) (EC 2.4.2.1, 2.4.2.4), encoded by PNP1.
- Phosphate + Thymidine <-> 2-Deoxy-D-ribose 1-phosphate + Thymine in the cytosol. Thymidine phosphorylase (EC 2.4.2.2, 2.4.2.4), encoded by PNP1.
- Guanine + H2O + H+ -> Ammonium + Xanthine in the cytosol. Guanine deaminase (EC 3.5.4.3), encoded by GUD1.
- Phosphate + Xanthosine <-> Alpha-D-Ribose 1-phosphate + Xanthine in the cytosol. Purine-nucleoside phosphorylase (Xanthosine) (EC 2.4.2.-, 2.4.2.1), encoded by PNP1.
- Adenosine + Phosphate <-> Adenine + Alpha-D-Ribose 1-phosphate in the cytosol. Purine-nucleoside phosphorylase (Adenosine) (EC 2.4.2.1), encoded by PNP1.
- Adenine + 5-Phospho-alpha-D-ribose 1-diphosphate -> AMP + Diphosphate in the cytosol. Adenine phosphoribosyltransferase (EC 2.4.2.7, 2.4.2.8), encoded by APT1 or APT2.
- Guanosine + Phosphate <-> Guanine + Alpha-D-Ribose 1-phosphate in the cytosol. Purine-nucleoside phosphorylase (Guanosine) (EC 2.4.2.1, 2.4.2.15), encoded by PNP1.
- Guanine + 5-Phospho-alpha-D-ribose 1-diphosphate -> GMP + Diphosphate in the cytosol. Guanine phosphoribosyltransferase (EC 2.4.2.22, 2.4.2.7, 2.4.2.8), encoded by HPT1.
- ATP + GMP <-> ADP + GDP in the cytosol. Guanylate kinase (GMP:ATP) (EC 2.7.4.8), encoded by GUK1.
- GMP + H2O -> Guanosine + Phosphate in the cytosol. 5'-nucleotidase (GMP) (EC 3.1.3.5), no gene assigned.
- ATP + Guanosine -> ADP + GMP + H+ in the cytosol. Guanosine kinase (EC 2.7.1.73), no gene assigned.
- Phosphate + Uridine <-> Alpha-D-Ribose 1-phosphate + Uracil in the cytosol. Pyrimidine-nucleoside phosphorylase (uracil) (EC 2.4.2.2, 2.4.2.3), no gene assigned.
- 5-Phospho-alpha-D-ribose 1-diphosphate + Uracil -> Diphosphate + UMP in the cytosol. Uracil phosphoribosyltransferase (EC 2.4.2.9), encoded by FUR1.
- H2O + UMP -> Phosphate + Uridine in the cytosol. 5'-nucleotidase (UMP) (EC 3.1.3.5), encoded by SDT1.
- ATP + Uridine -> ADP + H+ + UMP in the cytosol. Uridine kinase  ATPUridine (EC 2.7.1.213, 2.7.1.48), encoded by URK1.
- ATP + UMP <-> ADP + UDP in the cytosol. UMP kinase (EC 2.7.4.14, 2.7.4.22, 2.7.4.4), encoded by URA6.
- GTP + Uridine -> GDP + H+ + UMP in the cytosol. Uridine kinase (GTP:Uridine) (EC 2.7.1.48), encoded by URK1.
- 5-Phospho-alpha-D-ribose 1-diphosphate + Xanthine -> Diphosphate + Xanthosine 5'-phosphate in the cytosol. Xanthine phosphoribosyltransferase (EC 2.4.2.22, 2.4.2.8), encoded by XPT1.
- H2O + Xanthosine 5'-phosphate -> Phosphate + Xanthosine in the cytosol. 5'-nucleotidase (XMP) (EC 3.1.3.5), no gene assigned.
- P1,P4-Bis(5'-adenosyl) tetraphosphate + H2O <-> 2 ADP + 2 H+ in the cytosol. Ap4A hydrolase (EC 3.6.1.41), encoded by HNT2.
- ATP + 2 H2O -> AMP + 2 H+ + 2 Phosphate in the cytosol. ATP diphosphohydrolase (EC 3.6.1.5), encoded by YND1.
- CMP + H2O -> Cytosine + Alpha-D-Ribose 5-phosphate in the cytosol. CMP nucleosidase (EC 3.2.2.10), no gene assigned.
- Cytosine + H2O + H+ -> Ammonium + Uracil in the cytosol. Cytosine deaminase (EC 3.5.4.1), encoded by FCY1.
- ATP + CMP <-> ADP + CDP in the cytosol. Cytidylate kinase (CMP) (EC 2.7.4.14, 2.7.4.25), no gene assigned.
- ATP + CDP <-> ADP + CTP in the cytosol. Nucleoside-diphosphate kinase (ATP:CDP) (EC 2.7.4.6), encoded by YNK1.
- CTP + Reduced thioredoxin -> DCTP + H2O + Oxidized thioredoxin in the cytosol. Ribonucleoside triphosphate reductase  CTP (EC 1.17.4.2), encoded by TRX2 or TRX1.
- DCTP + H2O + H+ -> DUTP + Ammonium in the cytosol. DCTP deaminase (EC 3.5.4.13), encoded by DCD1.
- DUTP + H2O -> DUMP + H+ + Diphosphate in the cytosol. DUTP diphosphatase (EC 3.6.1.-, 3.6.1.23, 3.6.1.9), encoded by DUT1.
- DUMP + H2O -> Deoxyuridine + Phosphate in the cytosol. 5'-nucleotidase (dUMP) (EC 3.1.3.5, 3.1.3.89), no gene assigned.
- ATP + Deoxyuridine -> ADP + DUMP + H+ in the cytosol. Deoxyuridine kinase (ATP:Deoxyuridine) (EC 2.7.1.145, 2.7.1.21), no gene assigned.
- DUMP + 5,10-Methylenetetrahydrofolate -> 7,8-Dihydrofolate + DTMP in the cytosol. Thymidylate synthase (EC 2.1.1.45), encoded by CDC21.
- ATP + DTMP <-> ADP + DTDP in the cytosol. DTMP kinase (EC 2.7.4.12, 2.7.4.13, 2.7.4.9), encoded by CDC8.
- ATP + DTDP <-> ADP + DTTP in the cytosol. Nucleoside-diphosphate kinase (ATP:dTDP) (EC 2.7.4.6), encoded by YNK1.
- DTMP + H2O -> Phosphate + Thymidine in the cytosol. 5'-nucleotidase (dTMP) (EC 3.1.3.35, 3.1.3.5, 3.1.3.89), no gene assigned.
- ATP + Thymidine -> ADP + DTMP + H+ in the cytosol. Thymidine kinase (ATP:thymidine) (EC 2.7.1.145, 2.7.1.21), no gene assigned.
- ATP + DUMP <-> ADP + DUDP in the cytosol. Uridylate kinase (dUMP) (EC 2.7.4.13, 2.7.4.4, 2.7.4.9), encoded by URA6.
- ATP + DUDP <-> ADP + DUTP in the cytosol. Nucleoside-diphosphate kinase (ATP:dUDP) (EC 2.7.4.6), encoded by YNK1.
- ATP + DCDP <-> ADP + DCTP in the cytosol. Nucleoside-diphosphate kinase (ATP:dCDP) (EC 2.7.4.6), encoded by YNK1.
- CDP + Reduced thioredoxin -> DCDP + H2O + Oxidized thioredoxin in the cytosol. Ribonucleoside-diphosphate reductase (CDP) (EC 1.17.4.1), encoded by ((RNR1 and RNR2) and TRX1) or ((RNR1 and RNR2) and TRX2).
- ATP + DCMP <-> ADP + DCDP in the cytosol. Cytidylate kinase (dCMP) (EC 2.7.4.13, 2.7.4.14, 2.7.4.25), no gene assigned.
- ATP + DAMP <-> ADP + DADP in the cytosol. Deoxyadenylate kinase (EC 2.7.4.11, 2.7.4.13, 2.7.4.3), no gene assigned.
- ATP + DADP <-> ADP + DATP in the cytosol. Nucleoside-diphosphate kinase (ATP:dADP) (EC 2.7.4.6), encoded by YNK1.
- GTP + 2 H2O -> GMP + 2 H+ + 2 Phosphate in the cytosol. GTP diphosphohydrolase (EC 3.6.1.5), encoded by YND1.
- ADP + H2O -> AMP + H+ + Phosphate in the cytosol. Nucleoside diphosphatase  ADP (EC 3.1.3, 3.1.3.2, 3.6.1.15), encoded by YND1.
- GDP + H2O -> GMP + H+ + Phosphate in the cytosol. Nucleoside diphosphatase  GDP (EC 3.6.1.42, 3.6.1.5, 3.6.1.6), encoded by YND1.
- GDP + H2O -> GMP + H+ + Phosphate in the golgi apparatus. Nucleoside diphosphatase  GDP   Golgi (EC 3.6.1.42, 3.6.1.5, 3.6.1.6), encoded by GDA1.
- H2O + UDP -> H+ + Phosphate + UMP in the cytosol. Nucleoside diphosphatase  UDP (EC 3.1.3.2, 3.6.1.5, 3.6.1.6), encoded by YND1.
- ATP + GDP <-> ADP + GTP in the cytosol. Nucleoside-diphosphate kinase (ATP:GDP) (EC 2.7.4.6), encoded by YNK1.
- ATP + UDP <-> ADP + UTP in the cytosol. Nucleoside-diphosphate kinase (ATP:UDP) (EC 2.7.4.6), encoded by YNK1.
- Reduced thioredoxin + UTP -> DUTP + H2O + Oxidized thioredoxin in the cytosol. Ribonucleoside triphosphate reductase  UTP (EC 1.17.4.2), encoded by TRX1 or TRX2.
- 2 H2O + UTP -> 2 H+ + 2 Phosphate + UMP in the cytosol. UTP diphosphohydrolase (EC 3.6.1.5), encoded by YND1.
- ATP + H+ + Nicotinate D-ribonucleotide -> Deamino-NAD+ + Diphosphate in the cytosol. Nicotinate-nucleotide adenylyltransferase (EC 2.7.7.1, 2.7.7.18), encoded by NMA1.
- DCMP + H2O -> Deoxycytidine + Phosphate in the cytosol. 5'-nucleotidase (dCMP) (EC 3.1.3.5, 3.1.3.89), no gene assigned.
- Deoxycytidine + H2O + H+ -> Deoxyuridine + Ammonium in the cytosol. Deoxycytidine deaminase (EC 3.5.4.5), encoded by CDD1.
- CMP + H2O -> Cytidine + Phosphate in the cytosol. 5'-nucleotidase (CMP) (EC 3.1.3.5, 3.1.3.91), encoded by SDT1.
- Cytidine + H2O + H+ -> Ammonium + Uridine in the cytosol. Cytidine deaminase (EC 3.5.4.5), encoded by CDD1.
- Cytidine + GTP -> CMP + GDP + H+ in the cytosol. Cytidine kinase (GTP) (EC 2.7.1.213, 2.7.1.48), encoded by URK1.
- DAMP + H2O -> Deoxyadenosine + Phosphate in the cytosol. 5'-nucleotidase (dAMP) (EC 3.1.3.5, 3.1.3.89), no gene assigned.
- Deoxyadenosine + H2O + H+ -> Deoxyinosine + Ammonium in the cytosol. Deoxyadenosine deaminase (EC 3.5.4.4), encoded by AAH1.
- AMP + H2O -> Adenosine + Phosphate in the cytosol. 5'-nucleotidase (AMP) (EC 3.1.3.5), no gene assigned.
- Adenosine + H2O + H+ -> Inosine + Ammonium in the cytosol. Adenosine deaminase (EC 3.5.4.4), encoded by AAH1.
- Adenosine + ATP -> ADP + AMP + H+ in the cytosol. Adenosine kinase (EC 2.7.1.20, 2.7.1.74), encoded by ADO1.
- GTP + H2O -> GDP + H+ + Phosphate in the cytosol. Nucleoside-triphosphatase (GTP) (EC 3.6.1.15, 3.6.1.5, 3.6.5.1), no gene assigned.
- 3',5'-Cyclic GMP + H2O -> GMP + H+ in the cytosol. 3',5'-cyclic-nucleotide phosphodiesterase (EC 3.1.4.17, 3.1.4.35), encoded by PDE2.
- ADP + Reduced thioredoxin -> DADP + H2O + Oxidized thioredoxin in the cytosol. Ribonucleoside-diphosphate reductase (ADP) (EC 1.17.4.1), encoded by ((RNR3 and RNR2) and TRX1) or ((RNR3 and RNR2) and TRX2) or ((RNR1 and RNR2) and TRX1) or ((RNR1 and RNR2) and TRX2).
- ADP + Reduced thioredoxin -> DADP + H2O + Oxidized thioredoxin in the nucleus. Ribonucleoside diphosphate reductase  nuclear (EC 1.17.4.1), encoded by ((RNR4 and RNR3) and TRX1) or ((RNR4 and RNR3) and TRX2) or ((RNR1 and RNR4) and TRX1) or ((RNR1 and RNR4) and TRX2).
- GDP + Reduced thioredoxin -> DGDP + H2O + Oxidized thioredoxin in the cytosol. Ribonucleoside-diphosphate reductase (GDP) (EC 1.17.4.1), encoded by ((RNR1 and RNR2) and TRX1) or ((RNR1 and RNR2) and TRX2).
- ATP + DGMP <-> ADP + DGDP in the cytosol. Deoxyguanylate kinase (dGMP:ATP) (EC 2.7.4.12, 2.7.4.13, 2.7.4.8), encoded by GUK1.
- DGDP + H2O -> DGMP + H+ + Phosphate in the cytosol. Nucleoside diphosphatase  dGDP (EC 3.1.3.5, 3.6.1.6), no gene assigned.
- DGMP + H2O -> Deoxyguanosine + Phosphate in the cytosol. 5'-nucleotidase (dGMP) (EC 3.1.3.5, 3.1.3.89), no gene assigned.
- ATP + DGDP <-> ADP + DGTP in the cytosol. Nucleoside-diphosphate kinase (ATP:dGDP) (EC 2.7.4.6), encoded by YNK1.
- DGTP + H2O -> DGDP + H+ + Phosphate in the cytosol. Nucleoside triphosphatase  dGTP (EC 3.6.1, 3.6.1.15), no gene assigned.
- GDP + Reduced thioredoxin -> DGDP + H2O + Oxidized thioredoxin in the nucleus. Ribonucleoside diphosphate reductase  GDP   nuclear (EC 1.17.4.1), encoded by ((RNR1 and RNR4) and TRX1) or ((RNR1 and RNR4) and TRX2).
- CDP + Reduced thioredoxin -> DCDP + H2O + Oxidized thioredoxin in the nucleus. Ribonucleoside diphosphate reductase  CDP   nuclear (EC 1.17.4.1), encoded by ((RNR1 and RNR4) and TRX1) or ((RNR1 and RNR4) and TRX2).
- Reduced thioredoxin + UDP -> DUDP + H2O + Oxidized thioredoxin in the cytosol. Ribonucleoside-diphosphate reductase (UDP) (EC 1.17.4.1), encoded by ((RNR1 and RNR2) and TRX1) or ((RNR1 and RNR2) and TRX2).
- Reduced thioredoxin + UDP -> DUDP + H2O + Oxidized thioredoxin in the nucleus. Ribonucleoside diphosphate reductase  UDP   nuclear (EC 1.17.4.1), encoded by ((RNR1 and RNR4) and TRX1) or ((RNR1 and RNR4) and TRX2).
- ATP + DUMP <-> ADP + DUDP in the nucleus. Uridylate kinase  dUMP   nuclear (EC 2.7.4.13, 2.7.4.4, 2.7.4.9), encoded by URA6.
- ATP + Reduced thioredoxin -> DATP + H2O + Oxidized thioredoxin in the cytosol. Ribonucleoside triphosphate reductase  ATP (EC 1.17.4.2), encoded by TRX1 or TRX2.
- GTP + Reduced thioredoxin -> DGTP + H2O + Oxidized thioredoxin in the cytosol. Ribonucleoside triphosphate reductase  GTP (EC 1.17.4.2), encoded by TRX1 or TRX2.